Glyoxylate and dicarboxylate metabolism in Photorhabdus laumondii subsp. laumondii TTO1
Subsystem of Photorhabdus luminescens subsp. laumondii TTO1 (ModelSEED/ProjectNotebooks), a genome-scale metabolic model of Photorhabdus laumondii subsp. laumondii TTO1. It holds 12 reactions and 14 genes.
The model file names no subsystems; reactions are grouped by the subsystem or pathway that their identifiers have in BiGG, VMH, KEGG or MetaCyc, so a group may be only a fragment of its pathway.

reaction | equation | compartment | EC | gene rule | PMID
glycolaldehyde:NAD+ oxidoreductase | H2O + Glycolaldehyde + NAD <-> 2 H+ + NADH + Glycolate | cytosol | 1.2.1.21 | GAP | -
Glycolate:NADP+ oxidoreductase | NADP + Glycolate <-> H+ + NADPH + Glyoxalate | cytosol | 1.1.1.26, 1.1.1.79 | peg_1971 | -
Isocitrate glyoxylate-lyase | Isocitrate <-> Glyoxalate + Succinate | cytosol | 4.1.3.1 | peg_4191 | -
4-Hydroxy-2-oxoglutarate glyoxylate-lyase | 4-Hydroxy-2-oxoglutarate <-> Pyruvate + Glyoxalate | cytosol | 4.1.3.16, 4.1.3.42 | peg_168 | -
Glycolate:NAD+ oxidoreductase | Glycolate + NAD <-> H+ + NADH + Glyoxalate | cytosol | 1.1.1.26, 1.1.1.29, 1.1.99.14 | peg_1971 | -
2-Phosphoglycolate phosphohydrolase | 2-Phosphoglycolate + H2O -> H+ + Phosphate + Glycolate | cytosol | 3.1.3.18 | peg_2066 or peg_79 | -
Hydroxypyruvate ketol-isomerase | Hydroxypyruvate <-> Tartronate semialdehyde | cytosol | 5.3.1.22 | peg_2370 | -
(R)-Glycerate:NADP+ oxidoreductase | Glycerate + NADP <-> Tartronate semialdehyde + H+ + NADPH | cytosol | 1.1.1.60 | peg_2367 | -
(R)-Glycerate:NAD+ oxidoreductase | Glycerate + NAD <-> Tartronate semialdehyde + H+ + NADH | cytosol | 1.1.1.60 | peg_2367 | -
10-Formyltetrahydrofolate amidohydrolase | H2O + 10-Formyltetrahydrofolate -> H+ + Formate + Tetrahydrofolate | cytosol | 3.5.1.10 | peg_2364 | -
Formate:NAD+ oxidoreductase | Formate + NAD -> NADH + CO2 | cytosol | 1.17.1.9, 1.2.1.2 | peg_4830 and peg_4661 and peg_4662 and peg_4663 | -
hydrogen-peroxide:hydrogen-peroxide oxidoreductase | 2 H2O2 -> 2 H2O + O2 | cytosol | 1.11.1.21, 1.11.1.6 | peg_2924 | -